# De Novo Triacylglycerol Biosynthesis TG(20:3(8Z,11Z,14Z)/20:3(5Z,8Z,11Z)/20:5(5Z,8Z,11Z,14Z,17Z)) (SMP0035114, PW036016)

Organism: Homo sapiens
Category: Metabolic

## Description
A triglyceride (TG, triacylglycerol, TAG, or triacylglyceride) is an ester derived from glycerol and three fatty acids. Triglycerides are the main constituents of body fat in humans and other animals, as well as vegetable fat. They are also present in the blood to enable the bidirectional transference of adipose fat and blood glucose from the liver, and are a major component of human skin oils. (Wikipedia) De novo biosynthesis of triglycerides is also known as the phosphatidic acid pathway, and it is mainly associated with the liver and adipose tissue. All membrane-localized enzymes are coloured dark green in the image. First, dihydroxyacetone phosphate (or glycerone phosphate) from glycolysis is used by the cytosolic enzyme glycerol-3-phosphate dehydrogenase [NAD(+)] to synthesize sn-glycerol 3-phosphate. Second, the mitochondrial outer membrane enzyme glycerol-3-phosphate acyltransferase esterifies an acyl-group to the sn-1 position of sn-glycerol 3-phosphate to form 1-acyl-sn-glycerol 3-phosphate (lysophosphatidic acid or LPA). The next three steps are localized to the endoplasmic reticulum membrane. The enzyme 1-acyl-sn-glycerol-3-phosphate acyltransferase converts LPA into phosphatidic acid (1,2-diacyl-sn-glycerol 3-phosphate) by esterifying an acyl-group to the sn-2 position of the glycerol backbone. Next, magnesium-dependent phosphatidate phosphatase catalyzes the conversion of phosphatidic acid into diacylglycerol. Last, the enzyme diacylglycerol O-acyltransferase synthesizes triacylglycerol from diacylglycerol and a fatty acyl-CoA.

## Proteins
Glycerol-3-phosphate acyltransferase 1, mitochondrial (GPAM, Q9HCL2); Glycerol-3-phosphate dehydrogenase [NAD(+)], cytoplasmic (GPD1, P21695); 1-acyl-sn-glycerol-3-phosphate acyltransferase alpha (AGPAT1, Q99943); Diacylglycerol O-acyltransferase 1 (DGAT1, O75907); Phosphatidate phosphatase LPIN1 (LPIN1, Q14693)

## Metabolites
Coenzyme A; DG(20:3(8Z,11Z,14Z)/20:3(5Z,8Z,11Z)/0:0); Dihomo-gamma-Linolenoyl-CoA; Dihydroxyacetone phosphate; Eicosapentaenoyl-CoA; Glycerol 3-phosphate; Hydrogen Ion; LPA(20:3(8Z,11Z,14Z)/0:0); Meadoyl-CoA; NAD; NADH; PA(20:3(8Z,11Z,14Z)/20:3(5Z,8Z,11Z)); Phosphate; TG(20:3(8Z,11Z,14Z)/20:3(5Z,8Z,11Z)/20:5(5Z,8Z,11Z,14Z,17Z)); Water

## Reactions
1. NADH + Dihydroxyacetone phosphate + Hydrogen Ion => NAD + Glycerol 3-phosphate; enzyme: Glycerol-3-phosphate dehydrogenase [NAD(+)], cytoplasmic (GPD1)
2. Dihomo-gamma-Linolenoyl-CoA + Glycerol 3-phosphate => Coenzyme A + LPA(20:3(8Z,11Z,14Z)/0:0); enzyme: Glycerol-3-phosphate acyltransferase 1, mitochondrial (GPAM)
3. Meadoyl-CoA + LPA(20:3(8Z,11Z,14Z)/0:0) => Coenzyme A + PA(20:3(8Z,11Z,14Z)/20:3(5Z,8Z,11Z)); enzyme: 1-acyl-sn-glycerol-3-phosphate acyltransferase alpha (AGPAT1)
4. Water + PA(20:3(8Z,11Z,14Z)/20:3(5Z,8Z,11Z)) => DG(20:3(8Z,11Z,14Z)/20:3(5Z,8Z,11Z)/0:0) + Phosphate; enzyme: Phosphatidate phosphatase LPIN1 (LPIN1)
5. Eicosapentaenoyl-CoA + DG(20:3(8Z,11Z,14Z)/20:3(5Z,8Z,11Z)/0:0) => Coenzyme A + TG(20:3(8Z,11Z,14Z)/20:3(5Z,8Z,11Z)/20:5(5Z,8Z,11Z,14Z,17Z)); enzyme: Diacylglycerol O-acyltransferase 1 (DGAT1)

## Linked pathways
Glycolysis via Dihydroxyacetone phosphate

## References
PMID 18238778, PMID 21873652, PMID 16214399, PMID 8944226, PMID 24549054, PMID 7772607, PMID 14702039, PMID 17974005